Central Metabolism in an organism or community that the file does not name
Subsystem of E3R18 (sirno/niche_expansion_data), a genome-scale metabolic model of an organism or community that the file does not name. It holds 4 reactions and 9 genes.
The model file names no subsystems; reactions are grouped by the subsystem or pathway that their identifiers have in BiGG, VMH, KEGG or MetaCyc, so a group may be only a fragment of its pathway.

1. Isobutyryl-CoA mutase (IBTMr), EC 5.4.99.13
   Butanoyl-CoA ⇌ Isobutyryl-CoA  (cytosol)
   Genes: SEED_fig_6666666_289138_peg_1764 or SEED_fig_6666666_289138_peg_1966

2. Inositol 2-dehydrogenase (INS2D), EC 1.1.1.18
   Myo-Inositol + NAD+ → H+ + NADH + 2-Inosose  (cytosol)
   Genes: SEED_fig_6666666_289138_peg_246 or SEED_fig_6666666_289138_peg_3898

3. 3-oxoacid CoA-transferase (Succinyl-CoA: acetoacetate) (OCOAT1), EC 2.8.3.5
   Acetoacetate + Succinyl-CoA → Acetoacetyl-CoA + Succinate  (cytosol)
   Genes: SEED_fig_6666666_289138_peg_1932 or SEED_fig_6666666_289138_peg_1933 or (SEED_fig_6666666_289138_peg_1932 and SEED_fig_6666666_289138_peg_1933)

4. Fumarate reductase / succinate dehydrogenase (irreversible) (periplasmic, membrane potential dissipating) (FRD2rpp)
   Menaquinone 8 [cytosol] + Succinate [cytosol] + 2 H+ [periplasm] → Fumarate [cytosol] + 2 H+ [cytosol] + Menaquinol 8 [cytosol]
   Genes: SEED_fig_6666666_289138_peg_1940 and SEED_fig_6666666_289138_peg_1941 and SEED_fig_6666666_289138_peg_1942